iML1515_RBA (SchubertP/DeleteriousGenes): Methylglyoxal Metabolism
Organism: Escherichia coli str. K-12 substr. MG1655
12 reactions and 10 genes.

reaction | equation | compartment | EC | gene rule | PMID
Methylglyoxal synthase | Dihydroxyacetone phosphate => Methylglyoxal + Phosphate + fwd efficiency MGSA_enzyme | cytosol | 4.2.3.3 | mgsA [b0963] | -
Lactoylglutathione lyase | Reduced glutathione + Methylglyoxal => (R)-S-Lactoylglutathione + fwd efficiency LGTHL_enzyme | cytosol | 4.4.1.5 | gloA [b1651] | -
Hydroxyacylglutathione hydrolase | H2O + (R)-S-Lactoylglutathione => Reduced glutathione + H+ + D-Lactate + fwd efficiency GLYOX_enzyme | cytosol | 3.1.2.6 | gloB [b0212] | -
Glyoxalase III | H2O + Methylglyoxal => H+ + D-Lactate + fwd efficiency GLYOX3_enzyme | cytosol | 4.2.1.130 | hchA [b1967] | -
L-Lactaldehyde:NADP+ 1-oxidoreductase | H+ + Methylglyoxal + Nicotinamide adenine dinucleotide phosphate - reduced => L-Lactaldehyde + Nicotinamide adenine dinucleotide phosphate | cytosol | 1.1.1.283, 1.2.1.49 | - | -
D-Lactaldehyde:NAD+ 1-oxidoreductase | H+ + Methylglyoxal + Nicotinamide adenine dinucleotide - reduced => D-Lactaldehyde + Nicotinamide adenine dinucleotide + fwd efficiency LALDO2x_enzyme | cytosol | 1.1.1.78, 1.1.1.79 | gldA [b3945] | -
Aldose reductase (methylglyoxal) (nadh) | H+ + Methylglyoxal + Nicotinamide adenine dinucleotide - reduced => Acetol cytosol + Nicotinamide adenine dinucleotide + fwd efficiency ALR2x_enzyme | cytosol | - | ydjG [b1771] | -
Aldose reductase (methylglyoxal) (iso1) | H+ + Methylglyoxal + Nicotinamide adenine dinucleotide phosphate - reduced => Acetol cytosol + Nicotinamide adenine dinucleotide phosphate + fwd efficiency ALR2_iso1_enzyme | cytosol | 1.1.1.- | dkgB [b0207] | -
Aldose reductase (methylglyoxal) (iso2) | H+ + Methylglyoxal + Nicotinamide adenine dinucleotide phosphate - reduced => Acetol cytosol + Nicotinamide adenine dinucleotide phosphate + fwd efficiency ALR2_iso2_enzyme | cytosol | 1.1.1.- | yeaE [b1781] | -
Aldose reductase (methylglyoxal) (iso3) | H+ + Methylglyoxal + Nicotinamide adenine dinucleotide phosphate - reduced => Acetol cytosol + Nicotinamide adenine dinucleotide phosphate + fwd efficiency ALR2_iso3_enzyme | cytosol | 1.1.1.- | gpr [b3001] | -
Aldose reductase (methylglyoxal) (iso4) | H+ + Methylglyoxal + Nicotinamide adenine dinucleotide phosphate - reduced => Acetol cytosol + Nicotinamide adenine dinucleotide phosphate + fwd efficiency ALR2_iso4_enzyme | cytosol | 1.1.1.- | dkgA [b3012] | -
Aminoacetone:oxygen oxidoreductase(deaminating)(flavin-containing) | Aminoacetone + H2O + O2 => Hydrogen peroxide + Methylglyoxal + Ammonium | cytosol | 1.4.3.21, 1.4.3.4, 1.4.3.6 | - | -